Pathway: Carbon fixation pathways in prokaryotes - Pseudoxanthomonas suwonensis J1
KEGG pathway psuw00720
Organism: Pseudoxanthomonas suwonensis J1 (Prokaryotes > Bacteria > other Gammaproteobacteria > Pseudoxanthomonas)
Derived from the reference map by orthology, which does not show that the pathway is active here.
Class: Metabolism > Energy metabolism

Carbon fixation is an important pathway for autotrophs living in various environments. Plants and cyanobacteria fix CO2 as organic compounds using solar energy mainly by the reductive pentose phosphate cycle (also called Calvin cycle, Calvin-Benson cycle, or Calvin-Benson-Bassham cycle). There are, at least, five additional carbon fixation pathways known to exist in autotrophic bacteria and archaea, which differ in reducing compounds, energy source, and oxygen sensitivity of enzymes. (i) The reductive citric acid cycle (Arnon-Buchanan cycle) is found in microaerophiles and anaerobes, such as green sulfur bacteria. In one complete turn of this cycle, four molecules of CO2 are fixed by the enzymes that are sensitive to oxygen, resulting in the production of one molecule of oxaloacetate, which is itself an intermediate of the cycle. (ii) The reductive acetyl-CoA pathway (Wood-Ljungdahl pathway) is found in strictly anaerobic bacteria and archaea (Proteobacteria, Planctomycetes, Spirochaetes, and Euryarchaeota), some of which are methane-forming. A bifunctional enzyme, carbon monoxide dehydrogenase/acetyl-CoA synthase, catalyzes the reactions from CO2 to CO and from CO2 to a methyl group, and then to generate acetyl-CoA. (iii) The 3-hydroxypropionate bicycle is found in some green non-sulphur bacteria of the family Chloroflexaceae. In one complete turn of this bicycle, three molecules of bicarbonate are converted into one molecule of pyruvate. In addition, this bicycle provides the secondary benefit of useful intermediates for biosynthesis: acetyl-CoA, glyoxylate, and succinyl-CoA. (iv) The hydroxypropionate-hydroxybutyrate cycle is found in aerobic Crenarchaeota, Acidianus, Metallosphaera, and Sulfolobales. Some of the intermediates and the carboxylation reactions are the same as in the 3-hydroxypropionate bicycle. One complete turn of this cycle generates two molecules of acetyl-CoA, one of which is reutilized in the the cycle and the other is removed for cell material biosynthesis. (v) The dicarboxylate-hydroxybutyrate cycle was named after its intermediates: succinate (a kind of dicarboxylate) and hydroxybutyrate. This cycle has been found only in Ignicoccus hospitals, a strictly anaerobic hyperthermophilic archaea. Recent genome study suggests that this cycle may exist in Desulfurococcales (to which Ignicoccus belongs) and Thermoproteales (a taxon close to the origin of archaea). The first half of the cycle, from acetyl-CoA to succinate-CoA, corresponds to the reductive citric acid cycle and the latter half of the cycle, from succinate-CoA to two molecules of acetyl-CoA, corresponds to the hydroxypropionate-hydroxybutyrate cycle.

## Reductive citrate cycle (Arnon-Buchanan cycle) (module M00173, partly present)
1. Acetyl-CoA => Pyruvate. Reaction R01196 or R10866. No gene is listed for this step.
2. Pyruvate => Phosphoenolpyruvate. ATP + Pyruvate + H2O <=> AMP + Phosphoenolpyruvate + Orthophosphate (R00199, EC 2.7.9.2). Catalysed by pyruvate, water dikinase: WQ53_00140.
3. Phosphoenolpyruvate => Oxaloacetate. Orthophosphate + Oxaloacetate <=> H2O + Phosphoenolpyruvate + CO2 (R00345, EC 4.1.1.31). Catalysed by phosphoenolpyruvate carboxylase: WQ53_04655.
4. Oxaloacetate => (S)-Malate. (S)-Malate + NAD+ <=> Oxaloacetate + NADH + H+ (R00342, EC 1.1.1.37). Catalysed by malate dehydrogenase: WQ53_03595.
5. (S)-Malate <=> Fumarate. (S)-Malate <=> Fumarate + H2O (R01082, EC 4.2.1.2). Catalysed by fumarate hydratase, class I: WQ53_14625; fumarate hydratase, class II: aspA (WQ53_14500).
6. Fumarate <=> Succinate. Quinone + Succinate <=> Hydroquinone + Fumarate (R02164, EC 1.3.5.1). Catalysed by succinate dehydrogenase flavoprotein subunit: WQ53_00850; succinate dehydrogenase iron-sulfur subunit: WQ53_00845; succinate dehydrogenase cytochrome b subunit: WQ53_00860; succinate dehydrogenase membrane anchor subunit: WQ53_00855.
7. Succinate => Succinyl-CoA. ATP + Succinate + CoA <=> ADP + Orthophosphate + Succinyl-CoA (R00405, EC 6.2.1.5). Catalysed by succinyl-CoA synthetase alpha subunit: WQ53_04340; succinyl-CoA synthetase beta subunit: sucC (WQ53_04345).
8. Succinyl-CoA => 2-Oxoglutarate. Reaction R01197. No gene is listed for this step.
9. 2-Oxoglutarate => Isocitrate. Isocitrate + NADP+ <=> 2-Oxoglutarate + CO2 + NADPH + H+ (R00267, EC 1.1.1.42). Catalysed by isocitrate dehydrogenase: WQ53_08205.
10. Isocitrate => cis-Aconitate. Isocitrate <=> cis-Aconitate + H2O (R01900, EC 4.2.1.3). Catalysed by aconitate hydratase 2 / 2-methylisocitrate dehydratase: WQ53_14970; aconitate hydratase A / 2-methylisocitrate dehydratase: acnA (WQ53_14955).
11. cis-Aconitate => Citrate. Citrate <=> cis-Aconitate + H2O (R01325, EC 4.2.1.3). Catalysed by aconitate hydratase 2 / 2-methylisocitrate dehydratase: WQ53_14970; aconitate hydratase A / 2-methylisocitrate dehydratase: acnA.
12. Citrate => (3S)-Citryl-CoA. Reaction R01322. No gene is listed for this step.
13. (3S)-Citryl-CoA => Oxaloacetate + Acetyl-CoA. Reaction R00354. No gene is listed for this step.

## Further reactions
- Acetyl-CoA => Malonyl-CoA. ATP + Acetyl-CoA + HCO3- <=> ADP + Orthophosphate + Malonyl-CoA (R00742, EC 6.4.1.2). Catalysed by acetyl-CoA carboxylase, biotin carboxylase subunit: WQ53_05330; acetyl-CoA carboxylase carboxyl transferase subunit alpha: WQ53_03080; acetyl-CoA carboxylase carboxyl transferase subunit beta: WQ53_14090; acetyl-CoA carboxylase biotin carboxyl carrier protein: WQ53_05325.
- Acetoacetyl-CoA => Acetyl-CoA. 2 Acetyl-CoA <=> CoA + Acetoacetyl-CoA (R00238, EC 2.3.1.9). Catalysed by acetyl-CoA C-acetyltransferase: WQ53_07385, WQ53_15270.
- 10-Formyltetrahydrofolate => 5,10-Methenyltetrahydrofolate. 5,10-Methenyltetrahydrofolate + H2O <=> 10-Formyltetrahydrofolate + H+ (R01655, EC 3.5.4.9). Catalysed by methylenetetrahydrofolate dehydrogenase (NADP+) / methenyltetrahydrofolate cyclohydrolase: WQ53_00225.
- 5,10-Methenyltetrahydrofolate => 5,10-Methylenetetrahydrofolate. 5,10-Methylenetetrahydrofolate + NADP+ <=> 5,10-Methenyltetrahydrofolate + NADPH (R01220, EC 1.5.1.5). Catalysed by methylenetetrahydrofolate dehydrogenase (NADP+) / methenyltetrahydrofolate cyclohydrolase: WQ53_00225.
- 5,10-Methylenetetrahydrofolate => 5-Methyltetrahydrofolate. 5-Methyltetrahydrofolate + NAD+ <=> 5,10-Methylenetetrahydrofolate + NADH + H+ (R07168, EC 1.5.1.54). Catalysed by methylenetetrahydrofolate reductase (NADH): WQ53_04680.
- Acetate => Acetyl-CoA. ATP + Acetate + CoA <=> AMP + Diphosphate + Acetyl-CoA (R00235, EC 6.2.1.1). Catalysed by acetyl-CoA synthetase: WQ53_06650.
